A KEGG organism pathway
Organism: Sulfitobacter sp. TCYB15 (Prokaryotes > Bacteria > Alphaproteobacteria > Sulfitobacter)
Projected from a reference pathway through KEGG orthologs, so not all of it need apply to this organism.
Only part of this genome's gene assignments is listed here.

Reaction sequence 1 (genes listed for only part of it):
1) 3-Methyl-2-oxobutanoic acid => 2-Dehydropantoate. 5,10-Methylenetetrahydrofolate + 3-Methyl-2-oxobutanoic acid + H2O <=> Tetrahydrofolate + 2-Dehydropantoate (R01226, EC 2.1.2.11). Catalysed by 3-methyl-2-oxobutanoate hydroxymethyltransferase: panB (ABM428_07000).
2) 2-Dehydropantoate <=> (R)-Pantoate. Reaction R02472.
3) New starting compound: Spermine => 3-Aminopropanal. Reaction R09076.
4) 3-Aminopropanal => beta-Alanine. 3-Aminopropanal + NAD+ + H2O <=> beta-Alanine + NADH + H+ (R00904, EC 1.2.1.3). Catalysed by aldehyde dehydrogenase (NAD+): ABM428_15890.
5) (R)-Pantoate + beta-Alanine => Pantothenate. ATP + (R)-Pantoate + beta-Alanine <=> AMP + Diphosphate + Pantothenate (R02473, EC 6.3.2.1). Catalysed by pantoate--beta-alanine ligase: panC (ABM428_07005).

Further reactions:
Pantetheine 4'-phosphate <=> Dephospho-CoA. ATP + Pantetheine 4'-phosphate <=> Diphosphate + Dephospho-CoA (R03035, EC 2.7.7.3). Catalysed by pantetheine-phosphate adenylyltransferase: coaD (ABM428_08010).
Dephospho-CoA => CoA. ATP + Dephospho-CoA <=> ADP + CoA (R00130, EC 2.7.1.24). Catalysed by dephospho-CoA kinase: coaE (ABM428_01875).
Pantetheine 4'-phosphate <=> Dephospho-CoA. Dephospho-CoA + H2O <=> Pantetheine 4'-phosphate + AMP (R03036, EC 3.6.1.9). Catalysed by nucleoside triphosphate diphosphatase: mazG (ABM428_09440).
CoA + Apo-[acyl-carrier protein] => Acyl-carrier protein + Adenosine 3',5'-bisphosphate. CoA + Apo-[acyl-carrier protein] <=> Adenosine 3',5'-bisphosphate + Acyl-carrier protein (R01625, EC 2.7.8.7). Catalysed by holo-[acyl-carrier protein] synthase: acpS (ABM428_13855).
Pyruvate => (S)-2-Acetolactate. (S)-2-Acetolactate + CO2 <=> 2 Pyruvate (R00226, EC 2.2.1.6). Catalysed by acetolactate synthase I/II/III large subunit: ABM428_08820; acetolactate synthase I/III small subunit: ilvN (ABM428_08815).
(S)-2-Acetolactate => (R)-2,3-Dihydroxy-3-methylbutanoate. (R)-2,3-Dihydroxy-3-methylbutanoate + NADP+ <=> (S)-2-Acetolactate + NADPH + H+ (R04439, EC 1.1.1.86). Catalysed by ketol-acid reductoisomerase: ilvC (ABM428_11435).
(R)-2,3-Dihydroxy-3-methylbutanoate => 3-Methyl-2-oxobutanoic acid. (R)-2,3-Dihydroxy-3-methylbutanoate <=> 3-Methyl-2-oxobutanoic acid + H2O (R04441, EC 4.2.1.9). Catalysed by dihydroxy-acid dehydratase: ilvD (ABM428_00990).
5,6-Dihydrouracil <=> Uracil. 5,6-Dihydrouracil + NAD+ <=> Uracil + NADH + H+ (R00977, EC 1.3.1.1). Catalysed by dihydropyrimidine dehydrogenase (NAD+) subunit PreA: preA (ABM428_03635).
5,6-Dihydrouracil => 3-Ureidopropionate. 5,6-Dihydrouracil + H2O <=> 3-Ureidopropionate (R02269, EC 3.5.2.2). Catalysed by dihydropyrimidinase: hydA (ABM428_03650).

The pathway described above: Pantothenate and CoA biosynthesis - Sulfitobacter sp. TCYB15
KEGG pathway suly00770
Class: Metabolism > Metabolism of cofactors and vitamins

Modules complete in this genome:
Valine/isoleucine biosynthesis, pyruvate => valine / 2-oxobutanoate => isoleucine (M00019)
Pyrimidine degradation, uracil => beta-alanine, thymine => 3-aminoisobutanoate (M00046)
Coenzyme A biosynthesis, pantothenate => CoA (M00120)
